trehalose degradation IV in an organism or community that the file does not name
Subsystem of Mada106 (Talon-Jost/SynCom), a genome-scale metabolic model of an organism or community that the file does not name. It holds 3 reactions and 4 genes.

reaction | equation | compartment | EC | gene rule | PMID
ATP:D-glucose 6-phosphotransferase | D-Glucose + ATP → H+ + ADP + D-glucose-6-phosphate | cytosol | 2.7.1.1, 2.7.1.2 | gnl_DSMZ_unitig_0_quiver_consensus_1349361_1350293 or gnl_DSMZ_unitig_0_quiver_consensus_1350302_1351264 or gnl_DSMZ_unitig_0_quiver_consensus_1507176_1506424 or gnl_DSMZ_unitig_0_quiver_consensus_1870085_1870753 | -
ATP:beta-D-glucose 6-phosphotransferase | beta-D-Glucose + ATP → H+ + ADP + beta-D-Glucose 6-phosphate | cytosol | 2.7.1.1, 2.7.1.2 | gnl_DSMZ_unitig_0_quiver_consensus_1349361_1350293 or gnl_DSMZ_unitig_0_quiver_consensus_1350302_1351264 or gnl_DSMZ_unitig_0_quiver_consensus_1507176_1506424 or gnl_DSMZ_unitig_0_quiver_consensus_1870085_1870753 | -
ATP:alpha-D-glucose 6-phosphotransferase | ATP + ALPHA-D-GLUCOSE → H+ + ADP + 6-O-phosphonato-alpha-D-glucopyranose | cytosol | 2.7.1.1, 2.7.1.2 | gnl_DSMZ_unitig_0_quiver_consensus_1349361_1350293 or gnl_DSMZ_unitig_0_quiver_consensus_1350302_1351264 or gnl_DSMZ_unitig_0_quiver_consensus_1507176_1506424 or gnl_DSMZ_unitig_0_quiver_consensus_1870085_1870753 | -

Genes: gnl_DSMZ_unitig_0_quiver_consensus_1349361_1350293, gnl_DSMZ_unitig_0_quiver_consensus_1350302_1351264, gnl_DSMZ_unitig_0_quiver_consensus_1507176_1506424, gnl_DSMZ_unitig_0_quiver_consensus_1870085_1870753